Phenylalanine, tyrosine and tryptophan biosynthesis in Collinsella aerofaciens
Subsystem of 74426.49 (emmamglass/PATHGENN), a genome-scale metabolic model of Collinsella aerofaciens. It holds 13 reactions and 21 genes.
The model file names no subsystems; reactions are grouped by the subsystem or pathway that their identifiers have in BiGG, VMH, KEGG or MetaCyc, so a group may be only a fragment of its pathway.
The model names genes by KEGG entries, such as serj:SGUI_2974. These are probably homologs, not this organism's own genes.

- Pretyrosine + H+ => L-Phenylalanine + H2O + CO2 in the cytosol. L-Arogenate hydro-lyase (decarboxylating) (EC 4.2.1.51, 4.2.1.91), encoded by serj:SGUI_2974 or caer:CSV91_03665 or mgo:AFA91_22535 or bsym:CIT39_14715 or cfu:CFU_4385 or fva:FV113G1_16900.
- Shikimate + NADP <=> 3-Dehydroshikimate + NADPH + H+ in the cytosol. Shikimate 5-Dehydrogenase (EC 1.1.1.25, 1.1.1.282), encoded by ptp:RCA23_c30470 or caer:CSV91_03670 or puv:PUV_21100.
- 5-Dehydroquinate <=> H2O + 3-Dehydroshikimate in the cytosol. 3-DEHYDROQUINATE-DEHYDRATASE-RXN (EC 4.2.1.10), encoded by caer:CSV91_03675 or puv:PUV_21100.
- H2O + Phosphoenolpyruvate + D-Erythrose4-phosphate => Phosphate + DAHP in the cytosol. Dahpsyn-Rxn.N (EC 2.5.1.54, 4.1.2.15), encoded by caer:CSV91_03640 or caer:CSV91_06045.
- DAHP => 5-Dehydroquinate + Phosphate in the cytosol. 3-Dehydroquinate-Synthase-Rxn.D (EC 4.2.3.4), encoded by caer:CSV91_02510 or caer:CSV91_03650.
- Oxaloacetate + Pretyrosine <=> L-Aspartate + Prephenate in the cytosol. L-arogenate:2-oxoglutarate aminotransferase (EC 2.6.1.57, 2.6.1.78), encoded by mdv:C5Q96_00430.
- Prephenate + H+ => Phenylpyruvate + H2O + CO2 in the cytosol. Prephenate Dehydratase (EC 4.2.1.51, 4.2.1.91), encoded by serj:SGUI_2974 or caer:CSV91_03665 or mgo:AFA91_22535 or bsym:CIT39_14715 or cfu:CFU_4385 or fva:FV113G1_16900.
- NAD + Prephenate => NADH + CO2 + p-hydroxyphenylpyruvate in the cytosol. Prephenate Dehydrogenase (EC 1.3.1.12), encoded by caer:CSV91_03645.
- ATP + Shikimate <=> ADP + H+ + 3-phosphoshikimate in the cytosol. ATP:shikimate 3-phosphotransferase (EC 2.7.1.71), encoded by caer:CSV91_02505 or tbi:Tbis_2209.
- 3-phosphoshikimate + Phosphoenolpyruvate => 5-O--1-Carboxyvinyl-3-phosphoshikimate + Phosphate in the cytosol. 3-Phosphoshikimate 1-Carboxyvinyltransferase (EC 2.5.1.19), encoded by caer:CSV91_03655.
- 5-O--1-Carboxyvinyl-3-phosphoshikimate => Phosphate + Chorismate in the cytosol. Chorismate Synthase (EC 4.2.3.5), encoded by caer:CSV91_03660.
- Chorismate => Prephenate in the cytosol. Chorismate Mutase (EC 5.4.99.5), encoded by caer:CSV91_03665.
- Anthranilate + PRPP => N-5-phosphoribosyl-anthranilate + PPi + H+ in the cytosol. ANPRT (EC 2.4.2.18), encoded by daa:AKL17_1428.

Genes: serj:SGUI_2974, caer:CSV91_03665, mgo:AFA91_22535, bsym:CIT39_14715, cfu:CFU_4385, fva:FV113G1_16900, caer:CSV91_03655, caer:CSV91_03645, ptp:RCA23_c30470, caer:CSV91_03670, puv:PUV_21100, caer:CSV91_02510, caer:CSV91_03650, caer:CSV91_03675, caer:CSV91_03640, caer:CSV91_06045, mdv:C5Q96_00430, caer:CSV91_02505, tbi:Tbis_2209, daa:AKL17_1428, caer:CSV91_03660